Alanine and Aspartate Metabolism in an organism or community that the file does not name
Subsystem of SRR9206189.asm1 (Gibbons-Lab/2021_microbiome_course_data), a genome-scale metabolic model of an organism or community that the file does not name. It holds 9 reactions and 15 genes.
The model file names no subsystems; reactions are grouped by the subsystem or pathway that their identifiers have in BiGG, VMH, KEGG or MetaCyc, so a group may be only a fragment of its pathway.

- L-Alanine ⇌ D-Alanine in the cytosol. Alanine racemase (EC 5.1.1.1), encoded by k141_55_25 or k141_75_40.
- 2-Oxoglutarate + L-Alanine ⇌ L-Glutamate + Pyruvate in the cytosol. L-alanine transaminase (EC 2.6.1.2), encoded by k141_109_32 or k141_125_39 or k141_42_33.
- 2-Oxoglutarate + L-Aspartate ⇌ L-Glutamate + Oxaloacetate in the cytosol. Aspartate transaminase (EC 2.6.1.1), encoded by k141_109_32 or k141_118_73 or k141_125_39 or k141_17_6 or k141_42_33 or k141_45_11.
- L-Asparagine + H2O → L-Aspartate + Ammonium in the periplasm. L-asparaginase (EC 3.5.1.1, 3.5.1.38, 3.5.5.4), encoded by k141_15_10 or k141_59_6.
- L-Asparagine + H2O → L-Aspartate + Ammonium in the cytosol. L-asparaginase (EC 3.5.1.1, 3.5.1.38, 3.5.5.4), encoded by k141_15_10 or k141_59_6 or k141_66_140.
- L-Aspartate + ATP + L-Glutamine + H2O → AMP + L-Asparagine + L-Glutamate + H+ + Diphosphate in the cytosol. Asparagine synthase (glutamine-hydrolysing) (EC 6.3.5.4), encoded by k141_65_16 or k141_66_140.
- L-Aspartate + ATP + Ammonium → AMP + L-Asparagine + H+ + Diphosphate in the cytosol. Asparagine synthetase (EC 6.3.1.1, 6.3.5.4), encoded by k141_59_6 or k141_65_16 or k141_99_294.
- L-Aspartate + H2O + O2 → Hydrogen peroxide + Ammonium + Oxaloacetate in the cytosol. L-aspartate oxidase (EC 1.4.3.16, 1.4.3.2), encoded by k141_47_20.
- L-Aspartate → Fumarate + Ammonium in the cytosol. L-aspartase (EC 4.3.1.1), encoded by k141_59_8.